Two-component system - Pseudomonas aeruginosa B18
KEGG pathway sech02020
Organism: Pseudomonas aeruginosa B18 (Prokaryotes > Bacteria > other Gammaproteobacteria > Pseudomonas)
The steps and any description are KEGG's general ones. This genome's genes are matched to them by orthology.
Class: Environmental Information Processing > Signal transduction

Interactions and regulation (reference wiring, genes placed by orthology):
  Key: -> activation, -| inhibition, => induced expression, =| repressed expression, --- binding, -+- dissociation, ..> indirect effect, -/- lost interaction, ... state change.
  Orthophosphate is linked to B18_08990 [phoR] (relation type not given)
  B18_08990 [phoR] -> B18_08995 [phoB] (phosphorylation)
  B18_08995 [phoB] => B18_29470 [ALP]
  Nitrate/Nitrite is linked to B18_02415 [narX] (relation type not given)
  Magnesium cation is linked to B18_17580 [phoQ] (relation type not given)
  B18_17580 [phoQ] -> B18_17575 [phoP] (phosphorylation)
  B18_17575 [phoP] => B18_22410 [pagO]; B18_06935 [phoN]
  Polymyxin B is linked to B18_17580 [phoQ] (relation type not given)
  Potassium cation is linked to B18_09810 [envZ] (relation type not given)
  B18_09810 [envZ] -> B18_09805 [ompR] (phosphorylation)
  B18_17470 [rstB] -> B18_17465 [rstA] (phosphorylation)
  B18_05550 [creC] -> B18_05555 [creB] (phosphorylation)
  B18_28995 [cpxR] => B18_15430 [degP]
  B18_16310 [barA] -> B18_25365 [uvrY] (phosphorylation)
  Copper is linked to B18_11430 [cusS] group (B18_11430 [cusS], B18_18960 [cusS], B18_24695 [cusS], B18_26950 [cusS]) (relation type not given)
  B18_11430 [cusS] group -> B18_11435 [cusR] group (B18_11435 [cusR], B18_18955 [cusR], B18_24690 [cusR], B18_26945 [cusR]) (phosphorylation)
  B18_02770 [evgS]/B18_25340 [evgS] -> B18_02780 [evgA]/B18_07735 [evgA]/B18_28205 [evgA] (phosphorylation)
  L-Noradrenaline/L-Adrenaline -> B18_12065 [qseC]/B18_24475 [qseC]
  B18_12065 [qseC]/B18_24475 [qseC] -> B18_24470 [qseB] (phosphorylation)
  B18_24470 [qseB] => B18_17135 [fliC]; B18_19045 [fliA]
  Potassium cation -> B18_19965 [kdpD]
  B18_19965 [kdpD] -> B18_19970 [kdpE] (phosphorylation)
  B18_19970 [kdpE] => B18_19950 [kdpA]; B18_19955 [kdpB]; B18_19960 [kdpC]; B18_19945 [kdpF]
  B18_15380 [tctE] -> B18_15375 [tctD] (phosphorylation)
  B18_15375 [tctD] => B18_22950 [tctA]; B18_15360 [tctB]
  B18_14900 [pprA] -> B18_14885 [pprB] (phosphorylation)
  B18_14885 [pprB] => B18_12745 [fimC]; B18_14835 [flp]; B18_14840 [cpaB] group (B18_14840 [cpaB], B18_14845 [cpaC], B18_14855 [cpaF], B18_14860 [tadB], B18_14865 [tadC], B18_14870 [tadD], B18_14880 [tadG])
  Nitrogen is linked to B18_10225 [glnL] (relation type not given)
  B18_10225 [glnL] -> B18_10220 [glnG] (phosphorylation)
  B18_10220 [glnG] => B18_06405 [glnA] group (B18_06405 [glnA], B18_06415 [glnA], B18_08150 [glnA], B18_08220 [glnA], B18_10250 [glnA], B18_19610 [glnA], B18_22100 [glnA], B18_29785 [glnA])
  Succinate/(S)-Malate/L-Aspartate is linked to B18_08200 [dctB]/B18_10000 [dctB] (relation type not given)
  B18_13295 [pilS] -> the complex of B18_13290 [pilR] + B18_14035 [rpoN] (phosphorylation)
  B18_08340 [kinB] -> B18_08345 [algB] (phosphorylation)
  B18_08345 [algB] => B18_00665 [algD]
  L-Noradrenaline/L-Adrenaline is linked to B18_12065 [qseC]/B18_24475 [qseC] (relation type not given)
  the complex of B18_05810 [pilJ] + B18_05800 [chpA] + B18_05815 [pilI] -> B18_05825 [pilG]; B18_05820 [pilH] (phosphorylation)
  the complex of B18_06995 [cheA]/B18_19060 [cheA] + B18_19585 [aer] group (B18_19585 [aer], B18_14815 [mcp], B18_14820 [mcp], B18_17990 [mcp]) -> B18_07020 [cheB]/B18_19065 [cheB]; B18_29750 [cheV] (phosphorylation)
  B18_07020 [cheB]/B18_19065 [cheB] -| B18_19585 [aer] group (demethylation)
  B18_07010 [cheR]/B18_29745 [cheR] -> B18_19585 [aer] group (methylation)
  Colistin (INN)/Polymyxin B (INN) is linked to B18_20850 [parS] (relation type not given)
  B18_20850 [parS] -> B18_20855 [parR] (phosphorylation)
  B18_20855 [parR] =| B18_06940 [oprD]/B18_16470 [oprD]/B18_25950 [oprD]
  B18_20855 [parR] => B18_22000 [mexX]; B18_21995 [mexY]
  the complex of B18_01525 [wspA] + B18_01520 [wspB]/B18_01510 [wspD] + B18_01505 [wspE] -> B18_01495 [wspR]; B18_01500 [wspF] (phosphorylation)
  B18_01500 [wspF] -| B18_01525 [wspA] (demethylation)
  B18_01495 [wspR] is linked to 3',5'-Cyclic diGMP (relation type not given)
  B18_05800 [chpA] -> B18_05795 [chpB] (phosphorylation)
  B18_05795 [chpB] -| B18_05810 [pilJ] (demethylation)
  Fe-enterobactin is linked to B18_16320 [pfeS]/B18_25890 [pfeS] (relation type not given)
  B18_01515 [wspC] -> B18_01525 [wspA] (methylation)
  B18_09485 [algZ] -> B18_09490 [algR] (phosphorylation)
  B18_09490 [algR] => B18_00665 [algD]
  B18_17165 [flrA] => B18_17170 [flrB]
  B18_17170 [flrB] -> B18_17175 [flrC] (phosphorylation)
  B18_14035 [rpoN] => B18_17170 [flrB]
  B18_14035 [rpoN] => B18_18420 [aauS]
  B18_18420 [aauS] -> B18_18415 [aauR] (phosphorylation)
  B18_18415 [aauR] => B18_18425 [aspQ]; B18_18435 [gltL]; B18_18440 [gltK]; B18_18445 [gltJ]; B18_18450 [gltI]
  L-Glutamate is linked to B18_18420 [aauS] (relation type not given)
  B18_13675 [regB] -> B18_13680 [regA] (phosphorylation)
  B18_13680 [regA] => B18_05280 [CYC]; B18_14195 [UQCRFS1]; B18_14200 [CYTB]; B18_14205 [CYC1]; B18_03780 [ccoN] group (B18_03780 [ccoN], B18_19550 [ccoN], B18_19570 [ccoN], B18_21155 [ccoN]); B18_02690 [cydA]; B18_02685 [cydB]
  B18_27075 [sagS] -> B18_29730 [hptB] (phosphorylation)
  B18_29730 [hptB] -> B18_29735 [hsbR] (phosphorylation)
  B18_29735 [hsbR] -| B18_29740 [hsbA] (phosphorylation)
  B18_29740 [hsbA] -| B18_29760 [flgM]
  B18_29760 [flgM] -| B18_19045 [fliA]
  B18_19840 [two-component system, sensor histidine kinase] -> B18_29730 [hptB] (phosphorylation)
  B18_21775 [two-component system, sensor histidine kinase] -> B18_29730 [hptB] (phosphorylation)

Genes:
  B18_00410: malate dehydrogenase (oxaloacetate-decarboxylating) [K00027; EC 1.1.1.38]
  B18_00665: GDP-mannose 6-dehydrogenase [K00066; EC 1.1.1.132]
  B18_02400: nitrate reductase / nitrite oxidoreductase, alpha subunit [K00370; EC 1.7.5.1, 1.7.99.-]
  B18_02395: nitrate reductase / nitrite oxidoreductase, beta subunit [K00371; EC 1.7.5.1, 1.7.99.-]
  B18_02385: nitrate reductase gamma subunit [K00374; EC 1.7.5.1, 1.7.99.-]
  B18_03780: cytochrome c oxidase cbb3-type subunit I [K00404; EC 7.1.1.9]
  B18_19550: cytochrome c oxidase cbb3-type subunit I [K00404; EC 7.1.1.9]
  B18_19570: cytochrome c oxidase cbb3-type subunit I [K00404; EC 7.1.1.9]
  B18_21155: cytochrome c oxidase cbb3-type subunit I [K00404; EC 7.1.1.9]
  B18_14195: ubiquinol-cytochrome c reductase iron-sulfur subunit [K00411; EC 7.1.1.8]
  B18_14200: ubiquinol-cytochrome c reductase cytochrome b subunit [K00412]
  B18_14205: ubiquinol-cytochrome c reductase cytochrome c1 subunit [K00413]
  B18_02690: cytochrome bd ubiquinol oxidase subunit I [K00425; EC 7.1.1.7]
  B18_02685: cytochrome bd ubiquinol oxidase subunit II [K00426; EC 7.1.1.7]
  B18_07010: chemotaxis protein methyltransferase CheR [K00575; EC 2.1.1.80]
  B18_29745: chemotaxis protein methyltransferase CheR [K00575; EC 2.1.1.80]
  B18_02665: acetyl-CoA C-acetyltransferase [K00626; EC 2.3.1.9]
  B18_12020: acetyl-CoA C-acetyltransferase [K00626; EC 2.3.1.9]
  B18_20505: acetyl-CoA C-acetyltransferase [K00626; EC 2.3.1.9]
  B18_21905: acetyl-CoA C-acetyltransferase [K00626; EC 2.3.1.9]
  B18_24850: acetyl-CoA C-acetyltransferase [K00626; EC 2.3.1.9]
  B18_01275: [protein-PII] uridylyltransferase [K00990; EC 2.7.7.59]
  B18_29470: alkaline phosphatase [K01077; EC 3.1.3.1]
  B18_02590: alkaline phosphatase D [K01113; EC 3.1.3.1]
  B18_19975: glutaminase [K01425; EC 3.5.1.2]
  B18_19945: potassium-transporting ATPase KdpF subunit [K01545]
  B18_19950: potassium-transporting ATPase potassium-binding subunit [K01546]
  B18_19955: K+-transporting ATPase ATPase B chain [K01547; EC 7.2.2.6]
  B18_19960: potassium-transporting ATPase KdpC subunit [K01548]
  B18_06405: glutamine synthetase [K01915; EC 6.3.1.2]
  B18_06415: glutamine synthetase [K01915; EC 6.3.1.2]
  B18_08150: glutamine synthetase [K01915; EC 6.3.1.2]
  B18_08220: glutamine synthetase [K01915; EC 6.3.1.2]
  B18_10250: glutamine synthetase [K01915; EC 6.3.1.2]
  B18_19610: glutamine synthetase [K01915; EC 6.3.1.2]
  B18_22100: glutamine synthetase [K01915; EC 6.3.1.2]
  B18_29785: glutamine synthetase [K01915; EC 6.3.1.2]
  B18_21910: short-chain fatty acids transporter [K02106]
  B18_07325: cytochrome c oxidase assembly protein subunit 15 [K02259; EC 1.17.99.9]
  B18_14840: pilus assembly protein CpaB [K02279]
  B18_14845: pilus assembly protein CpaC [K02280]
  B18_14855: pilus assembly protein CpaF [K02283; EC 7.4.2.8]
  B18_07905: chromosomal replication initiator protein [K02313]
  B18_29760: negative regulator of flagellin synthesis FlgM [K02398]
  B18_19045: RNA polymerase sigma factor FliA [K02405]
  B18_17135: flagellin [K02406]
  B18_14835: pilus assembly protein Flp/PilA [K02651]
  B18_05825: twitching motility two-component system response regulator PilG [K02657]
  B18_05820: twitching motility two-component system response regulator PilH [K02658]
  B18_05815: twitching motility protein PilI [K02659]
  B18_05810: twitching motility protein PilJ [K02660]
  B18_13290: two-component system, NtrC family, response regulator PilR [K02667]
  B18_13295: two-component system, NtrC family, sensor histidine kinase PilS [K02668; EC 2.7.13.3]
  B18_14035: RNA polymerase sigma-54 factor [K03092]
  B18_14815: methyl-accepting chemotaxis protein [K03406]
  B18_14820: methyl-accepting chemotaxis protein [K03406]
  B18_17990: methyl-accepting chemotaxis protein [K03406]
  B18_06995: two-component system, chemotaxis family, sensor kinase CheA [K03407; EC 2.7.13.3]
  B18_19060: two-component system, chemotaxis family, sensor kinase CheA [K03407; EC 2.7.13.3]
  B18_07020: two-component system, chemotaxis family, protein-glutamate methylesterase/glutaminase [K03412; EC 3.1.1.61, 3.5.1.44]
  B18_19065: two-component system, chemotaxis family, protein-glutamate methylesterase/glutaminase [K03412; EC 3.1.1.61, 3.5.1.44]
  B18_29750: two-component system, chemotaxis family, chemotaxis protein CheV [K03415]
  B18_19585: aerotaxis receptor [K03776]
  B18_15430: serine protease Do [K04771; EC 3.4.21.107]
  B18_18425: glutamin-(asparagin-)ase [K05597; EC 3.5.1.38]
  B18_05800: chemosensory pili system protein ChpA (sensor histidine kinase/response regulator) [K06596]
  B18_05795: chemosensory pili system protein ChpB (putative protein-glutamate methylesterase) [K06597]
  B18_05790: chemosensory pili system protein ChpC [K06598]
  B18_19365: 5-hydroxyisourate hydrolase [K07127; EC 3.5.2.17]
  B18_12500: methionine sulfoxide reductase catalytic subunit [K07147; EC 1.8.-.-]
  B18_00095: transmembrane sensor [K07165]
  B18_05510: FecR family protein [K07165]
  B18_22370: FecR family protein [K07165]
  B18_12745: fimbrial chaperone protein [K07346]
  B18_08990: two-component system, OmpR family, phosphate regulon sensor histidine kinase PhoR [K07636; EC 2.7.13.3]
  B18_17580: two-component system, OmpR family, sensor histidine kinase PhoQ [K07637; EC 2.7.13.3]
  B18_09810: two-component system, OmpR family, osmolarity sensor histidine kinase EnvZ [K07638; EC 2.7.13.3]
  B18_17470: two-component system, OmpR family, sensor histidine kinase RstB [K07639; EC 2.7.13.3]
  B18_05550: two-component system, OmpR family, sensor histidine kinase CreC [K07641; EC 2.7.13.3]
  B18_11430: two-component system, OmpR family, heavy metal sensor histidine kinase CusS [K07644; EC 2.7.13.3]
  B18_18960: two-component system, OmpR family, heavy metal sensor histidine kinase CusS [K07644; EC 2.7.13.3]
  B18_24695: two-component system, OmpR family, heavy metal sensor histidine kinase CusS [K07644; EC 2.7.13.3]
  B18_26950: two-component system, OmpR family, heavy metal sensor histidine kinase CusS [K07644; EC 2.7.13.3]
  B18_12065: two-component system, OmpR family, sensor histidine kinase QseC [K07645; EC 2.7.13.3]
  B18_24475: two-component sensor histidine kinase [K07645; EC 2.7.13.3]
  B18_19965: two-component system, OmpR family, sensor histidine kinase KdpD [K07646; EC 2.7.13.3]
  B18_15380: two-component system, OmpR family, sensor histidine kinase TctE [K07649; EC 2.7.13.3]
  B18_08995: two-component system, OmpR family, phosphate regulon response regulator PhoB [K07657]
  B18_09805: two-component system, OmpR family, phosphate regulon response regulator OmpR [K07659]
  B18_17575: two-component system, OmpR family, response regulator PhoP [K07660]
  B18_17465: two-component system, OmpR family, response regulator RstA [K07661]
  B18_28995: two-component system, OmpR family, response regulator CpxR [K07662]
  B18_05555: two-component system, OmpR family, catabolic regulation response regulator CreB [K07663]
  B18_11435: two-component system, OmpR family, copper resistance phosphate regulon response regulator CusR [K07665]
  B18_18955: two-component system, OmpR family, copper resistance phosphate regulon response regulator CusR [K07665]
  B18_24690: two-component system, OmpR family, copper resistance phosphate regulon response regulator CusR [K07665]
  B18_26945: two-component system, OmpR family, copper resistance phosphate regulon response regulator CusR [K07665]
  B18_24470: response regulator [K07666]
  B18_19970: two-component system, OmpR family, KDP operon response regulator KdpE [K07667]
  B18_02415: two-component system, NarL family, nitrate/nitrite sensor histidine kinase NarX [K07673; EC 2.7.13.3]
  B18_16310: two-component system, NarL family, sensor histidine kinase BarA [K07678; EC 2.7.13.3]
  B18_02770: two-component system, NarL family, sensor histidine kinase EvgS [K07679; EC 2.7.13.3]
  B18_25340: two-component system, NarL family, sensor histidine kinase EvgS [K07679; EC 2.7.13.3]
  B18_25365: two-component system, NarL family, invasion response regulator UvrY [K07689]
  B18_02780: two-component system, NarL family, response regulator EvgA [K07690]
  B18_07735: two-component system, NarL family, response regulator EvgA [K07690]
  B18_28205: two-component system, NarL family, response regulator EvgA [K07690]
  B18_10225: two-component system, NtrC family, nitrogen regulation sensor histidine kinase GlnL [K07708; EC 2.7.13.3]
  B18_10220: two-component system, NtrC family, nitrogen regulation response regulator GlnG [K07712]
  B18_12325: two-component system, NtrC family, response regulator HydG [K07713]
  B18_15375: two-component system, OmpR family, response regulator TctD [K07774]
  B18_24715: multidrug efflux pump [K07788]
  B18_24710: multidrug efflux pump [K07789]
  B18_22410: EamA family transporter [K07790]
  B18_22950: tripartite tricarboxylate transporter permease [K07793]
  B18_15360: putative tricarboxylic transport membrane protein [K07794]
  B18_24720: membrane fusion protein, multidrug efflux system [K07799]
  B18_00725: UDP-4-amino-4-deoxy-L-arabinose-oxoglutarate aminotransferase [K07806; EC 2.6.1.87]
  B18_09485: two-component system, LytTR family, sensor histidine kinase AlgZ [K08082; EC 2.7.13.3]
  B18_09490: two-component system, LytTR family, response regulator AlgR [K08083]
  B18_01920: zinc D-Ala-D-Ala dipeptidase [K08641; EC 3.4.13.22]
  B18_05280: cytochrome c [K08738]
  B18_06935: phosphatase PAP2 family protein [K09474; EC 3.1.3.2]
  B18_18450: glutamate/aspartate transport system substrate-binding protein [K10001]
  B18_18440: glutamate/aspartate transport system permease protein [K10002]
  B18_18445: glutamate/aspartate transport system permease protein [K10003]
  B18_18435: glutamate/aspartate transport system ATP-binding protein [K10004; EC 7.4.2.1]
  B18_08200: two-component system, NtrC family, C4-dicarboxylate transport sensor histidine kinase DctB [K10125; EC 2.7.13.3]
  B18_10000: two-component system, NtrC family, C4-dicarboxylate transport sensor histidine kinase DctB [K10125; EC 2.7.13.3]
  B18_04675: CRP/FNR family transcriptional regulator, cyclic AMP receptor protein [K10914]
  B18_17165: sigma-54 dependent transcriptional regulator, flagellar regulatory protein [K10941]
  B18_17170: two-component system, sensor histidine kinase FlrB [K10942; EC 2.7.13.3]
  B18_17175: two-component system, response regulator FlrC [K10943]
  B18_17595: aerobic C4-dicarboxylate transport protein [K11103]
  B18_08340: two-component system, NtrC family, sensor histidine kinase KinB [K11383; EC 2.7.13.3]
  B18_08345: two-component system, NtrC family, response regulator AlgB [K11384]
  B18_01495: two-component system, chemotaxis family, response regulator WspR [K11444; EC 2.7.7.65]
  B18_09990: C4-dicarboxylate-binding protein DctP [K11688]
  B18_12935: C4-dicarboxylate-binding protein DctP [K11688]
  B18_01910: TRAP transporter small permease [K11689]
  B18_16080: C4-dicarboxylate transporter, DctM subunit [K11690]
  B18_03835: outer membrane protein [K12340]
  B18_10975: outer membrane protein [K12340]
  B18_13060: TolC family protein [K12340]
  B18_14860: tight adherence protein B [K12510]
  B18_14865: tight adherence protein C [K12511]
  B18_00435: acyl homoserine lactone synthase [K13061; EC 2.3.1.184]
  B18_01515: chemotaxis protein methyltransferase WspC [K13486]
  B18_01525: methyl-accepting chemotaxis protein WspA [K13487]
  B18_01520: chemotaxis-related protein WspB [K13488]
  B18_01510: chemotaxis-related protein WspD [K13489]
  B18_01505: two-component system, chemotaxis family, sensor histidine kinase and response regulator WspE [K13490]
  B18_01500: two-component system, chemotaxis family, response regulator WspF [K13491; EC 3.1.1.61]
  B18_16265: phosphatidylglycerol lysyltransferase [K14205; EC 2.3.2.3]
  B18_13675: two-component system, sensor histidine kinase RegB [K15011; EC 2.7.13.3]
  B18_13680: two-component system, response regulator RegA [K15012]
  B18_18420: two-component system, sensor histidine kinase AauS [K17060; EC 2.7.13.3]
  B18_18415: two-component system, response regulator AauR [K17061]
  B18_12505: methionine sulfoxide reductase heme-binding subunit [K17247]
  B18_20850: two-component system, OmpR family, sensor kinase ParS [K18072; EC 2.7.13.3]
  B18_20855: two-component system, OmpR family, response regulator ParR [K18073]
  B18_06940: OprD family porin [K18093; EC 3.4.21.-]
  B18_16470: imipenem/basic amino acid-specific outer membrane pore [K18093; EC 3.4.21.-]
  B18_25950: OprD family porin [K18093; EC 3.4.21.-]
  B18_22000: membrane fusion protein, multidrug efflux system [K18094]
  B18_21995: multidrug efflux pump [K18095]
  B18_15340: vancomycin resistance protein VanW [K18346]
  B18_16320: two-component system, OmpR family, sensor histidine kinase PfeS [K19609; EC 2.7.13.3]
  B18_25890: two-component system, OmpR family, sensor histidine kinase PfeS [K19609; EC 2.7.13.3]
  B18_27075: two-component system, sensor histidine kinase SagS [K20973; EC 2.7.13.3]
  B18_19840: two-component system, sensor histidine kinase [K20974; EC 2.7.13.3]
  B18_21775: two-component system, sensor histidine kinase [K20975; EC 2.7.13.3]
  B18_29730: histidine phosphotransfer protein HptB [K20976]
  B18_29735: two-component system, HptB-dependent secretion and biofilm response regulator [K20977]
  B18_29740: HptB-dependent secretion and biofilm anti anti-sigma factor [K20978]
  B18_05505: RNA polymerase sigma-70 factor, ECF subfamily [K23514]
  B18_24415: RNA polymerase sigma-70 factor, ECF subfamily [K23514]
  B18_27860: protein-tyrosine phosphatase [K25307; EC 3.1.3.48]
  B18_14900: AS domain S-box protein [K27076; EC 2.7.13.3]
  B18_14885: two-component system, NarL family, response regulator PprB [K27077]
  B18_14870: tight adherence protein D [K27079]
  B18_14880: tight adherence protein G [K27080]
